A KEGG organism pathway
Organism: Niallia sp. Kr1 (Prokaryotes > Bacteria > Bacilli > Niallia)
Derived from the reference map by orthology, which does not show that the pathway is active here.
Only part of this genome's gene assignments is listed here.

[Interactions and regulation (reference wiring, genes placed by orthology)]
* AI-2/D-Ribose/D-Xylose is linked to rbsC (relation type not given).

[Genes]
* rbsC (Q5760_21255): ribose transport system permease protein [K10440]

Name of this pathway: ABC transporters - Niallia sp. Kr1
KEGG pathway niak02010
Class: Environmental Information Processing > Membrane transport
